Pathway: Metabolic pathways - Theobroma cacao (cacao) (part 6 of 14)
KEGG pathway tcc01100
Organism: Theobroma cacao (cacao) (Eukaryotes > Plants > Eudicots > Mallow family)
Derived from the reference map by orthology, which does not show that the pathway is active here.

Zeaxanthin biosynthesis, lycopene => beta-carotene => zeaxanthin (module M01045, complete in this genome)
Step 1: Lycopene <=> gamma-Carotene (R05341, EC 5.5.1.19). Catalysed by lycopene beta-cyclase: LYC.
Step 2: gamma-Carotene <=> beta-Carotene (R03824, EC 5.5.1.19). Catalysed by lycopene beta-cyclase: LYC.
Step 3: beta-Carotene => beta-Cryptoxanthin. beta-Carotene + 2 Reduced ferredoxin + H+ + Oxygen <=> beta-Cryptoxanthin + 2 Oxidized ferredoxin + H2O (R07558, EC 1.14.15.24, 1.14.-.-). Catalysed by beta-carotene 3-hydroxylase: 18605629, 18606579; beta-ring hydroxylase: CYP97A3.
Step 4: beta-Cryptoxanthin => Zeaxanthin. beta-Cryptoxanthin + 2 Reduced ferredoxin + H+ + Oxygen <=> Zeaxanthin + 2 Oxidized ferredoxin + H2O (R07559, EC 1.14.15.24, 1.14.-.-). Catalysed by beta-carotene 3-hydroxylase: 18605629, 18606579; beta-ring hydroxylase: CYP97A3.

Serine biosynthesis, glycerate-3P => serine (module M00020, complete in this genome)
Step 1: 3-Phospho-D-glycerate <=> 3-Phosphonooxypyruvate. 3-Phospho-D-glycerate + NAD+ <=> 3-Phosphonooxypyruvate + NADH + H+ (R01513, EC 1.1.1.95). Catalysed by D-3-phosphoglycerate dehydrogenase / 2-oxoglutarate reductase: 18595195, 18607999.
Step 2: 3-Phosphonooxypyruvate <=> O-Phospho-L-serine. O-Phospho-L-serine + 2-Oxoglutarate <=> 3-Phosphonooxypyruvate + L-Glutamate (R04173, EC 2.6.1.52). Catalysed by phosphoserine aminotransferase: 18610661.
Step 3: O-Phospho-L-serine <=> L-Serine. O-Phospho-L-serine + H2O <=> L-Serine + Orthophosphate (R00582, EC 3.1.3.3). Catalysed by phosphoserine phosphatase: PSP (18604836).

GABA (gamma-Aminobutyrate) shunt (module M00027, complete in this genome)
Step 1: L-Glutamate <=> 4-Aminobutanoate. L-Glutamate <=> 4-Aminobutanoate + CO2 (R00261, EC 4.1.1.15). Catalysed by glutamate decarboxylase: 18604490, GAD4 (18609957).
Step 2: 4-Aminobutanoate <=> Succinate semialdehyde. 4-Aminobutanoate + Pyruvate <=> Succinate semialdehyde + L-Alanine (R10178, EC 2.6.1.96). Catalysed by 4-aminobutyrate---pyruvate transaminase: POP2 (18612261).
Step 3: Succinate semialdehyde <=> Succinate. Succinate semialdehyde + NAD+ + H2O <=> Succinate + NADH + H+ (R00713, EC 1.2.1.24). Catalysed by succinate-semialdehyde dehydrogenase, mitochondrial: ALDH5F1 (18594997).

Ethylene biosynthesis, methionine => ethylene (module M00368, complete in this genome)
Step 1: L-Methionine <=> S-Adenosyl-L-methionine. Reaction R00177 (MAT3, 18600625, 18603754, SAM-2), as in step 1 of module M00034.
Step 2: S-Adenosyl-L-methionine <=> 1-Aminocyclopropane-1-carboxylate. S-Adenosyl-L-methionine <=> 1-Aminocyclopropane-1-carboxylate + 5'-Methylthioadenosine (R00179, EC 4.4.1.14). Catalysed by 1-aminocyclopropane-1-carboxylate synthase: ACS7 (18588438), ACS11 (18591920), 18611347; 1-aminocyclopropane-1-carboxylate synthase 1/2/6: ACS6 (18606590), 18614078.
Step 3: 1-Aminocyclopropane-1-carboxylate <=> Ethylene. 1-Aminocyclopropane-1-carboxylate + Ascorbate + Oxygen <=> Ethylene + Cyanide ion + Dehydroascorbate + CO2 + 2 H2O (R07214, EC 1.14.17.4). Catalysed by aminocyclopropanecarboxylate oxidase: 18588418, 18592410, 18597239, EFE (18612358).

C10-C20 isoprenoid biosynthesis, bacteria (module M00364, complete in this genome)
Step 1: Dimethylallyl diphosphate + Isopentenyl diphosphate <=> Geranyl diphosphate. Dimethylallyl diphosphate + Isopentenyl diphosphate <=> Diphosphate + Geranyl diphosphate (R01658, EC 2.5.1.1). Catalysed by farnesyl diphosphate synthase: 18593234, FPS1 (18597357); geranylgeranyl diphosphate synthase, type II: 18593489, 18601867, 18601871, GGR (18607476), GGPS1 (18610991); geranyl diphosphate synthase: 18590442, GPS1 (18596447), 18596448.
Step 2: Geranyl diphosphate + Isopentenyl diphosphate <=> trans,trans-Farnesyl diphosphate. Geranyl diphosphate + Isopentenyl diphosphate <=> Diphosphate + trans,trans-Farnesyl diphosphate (R02003, EC 2.5.1.10). Catalysed by farnesyl diphosphate synthase: 18593234, FPS1; geranylgeranyl diphosphate synthase, type II: 18593489, 18601867, 18601871, GGR, GGPS1.
Step 3: trans,trans-Farnesyl diphosphate + Isopentenyl diphosphate <=> Geranylgeranyl diphosphate. trans,trans-Farnesyl diphosphate + Isopentenyl diphosphate <=> Diphosphate + Geranylgeranyl diphosphate (R02061, EC 2.5.1.29). Catalysed by geranylgeranyl diphosphate synthase, type II: 18593489, 18601867, 18601871, GGR, GGPS1.

Inositol phosphate metabolism, Ins(1,3,4)P3 => phytate (module M00132, complete in this genome)
Step 1: 1D-myo-Inositol 1,3,4-trisphosphate <=> 1D-myo-Inositol 1,3,4,6-tetrakisphosphate. ATP + 1D-myo-Inositol 1,3,4-trisphosphate <=> ADP + 1D-myo-Inositol 1,3,4,6-tetrakisphosphate (R03429, EC 2.7.1.159). Catalysed by inositol-1,3,4-trisphosphate 5/6-kinase / inositol-tetrakisphosphate 1-kinase: LOC18591899 (18591899), LOC18599545 (18599545), LOC18606781 (18606781), LOC18608125 (18608125); inositol-1,3,4-trisphosphate 5/6-kinase: ITPK4 (18597400).
Step 2: 1D-myo-Inositol 1,3,4,6-tetrakisphosphate <=> 1D-myo-Inositol 1,3,4,5,6-pentakisphosphate. ATP + 1D-myo-Inositol 1,3,4,6-tetrakisphosphate <=> ADP + 1D-myo-Inositol 1,3,4,5,6-pentakisphosphate (R03478, EC 2.7.1.140). Catalysed by inositol-polyphosphate multikinase: IPK2A (18605232).
Step 3: 1D-myo-Inositol 1,3,4,5,6-pentakisphosphate <=> Phytic acid. Phytic acid + ADP <=> 1D-myo-Inositol 1,3,4,5,6-pentakisphosphate + ATP (R05202, EC 2.7.1.158). Catalysed by inositol-pentakisphosphate 2-kinase: 18591431.

Flavonoid biosynthesis, naringenin => pelargonidin (module M00138, complete in this genome)
Step 1: Naringenin <=> Dihydrokaempferol. Naringenin + 2-Oxoglutarate + Oxygen <=> Dihydrokaempferol + Succinate + CO2 (R02444, EC 1.14.11.9). Catalysed by naringenin 3-dioxygenase: F3H (18610772).
Step 2: Dihydrokaempferol <=> cis-3,4-Leucopelargonidin. cis-3,4-Leucopelargonidin + NADP+ <=> Dihydrokaempferol + NADPH + H+ (R03123, EC 1.1.1.219). Catalysed by bifunctional dihydroflavonol 4-reductase/flavanone 4-reductase: LOC18591418 (18591418), LOC18610896 (18610896).
Step 3: cis-3,4-Leucopelargonidin <=> Pelargonidin. cis-3,4-Leucopelargonidin + 2-Oxoglutarate + Oxygen <=> Pelargonidin + Succinate + CO2 + 2 H2O (R04276, EC 1.14.20.4). Catalysed by anthocyanidin synthase: LDOX (18606417).

Proline biosynthesis, glutamate => proline (module M00015, complete in this genome)
Step 1: L-Glutamate <=> L-Glutamyl 5-phosphate. ATP + L-Glutamate <=> ADP + L-Glutamyl 5-phosphate (R00239, EC 2.7.2.11). Catalysed by delta-1-pyrroline-5-carboxylate synthetase: P5CS1 (18586020), 18597690.
Step 2: L-Glutamyl 5-phosphate <=> L-Glutamate 5-semialdehyde. L-Glutamate 5-semialdehyde + Orthophosphate + NADP+ <=> L-Glutamyl 5-phosphate + NADPH + H+ (R03313, EC 1.2.1.41). Catalysed by delta-1-pyrroline-5-carboxylate synthetase: P5CS1, 18597690.
Step 3: L-Glutamate 5-semialdehyde <=> (S)-1-Pyrroline-5-carboxylate. L-Glutamate 5-semialdehyde <=> (S)-1-Pyrroline-5-carboxylate + H2O (R03314). Non-enzymatic.
Step 4: (S)-1-Pyrroline-5-carboxylate <=> L-Proline. Reaction R01251 (P5CR), as in step 3 of module M00972.

Acylglycerol degradation (module M00098, complete in this genome)
Step 1: Triacylglycerol <=> 1,2-Diacyl-sn-glycerol. Triacylglycerol + H2O <=> 1,2-Diacyl-sn-glycerol + Fatty acid (R02250, EC 3.1.1.3). Catalysed by TAG lipase / steryl ester hydrolase / phospholipase A2 / LPA acyltransferase: 18598820.
Step 2: 1,2-Diacyl-sn-glycerol <=> 1-Acylglycerol. 1,2-Diacyl-sn-glycerol + H2O <=> 1-Acylglycerol + Fatty acid (R02687, EC 3.1.1.3). Catalysed by TAG lipase / steryl ester hydrolase / phospholipase A2 / LPA acyltransferase: 18598820.
Step 3: 1-Acylglycerol <=> Glycerol. 1-Acylglycerol + H2O <=> Glycerol + Fatty acid (R01351, EC 3.1.1.23). Catalysed by acylglycerol lipase: 18586256, 18596909, 18596910, 18604452.

Betaine biosynthesis, choline => betaine (module M00555, complete in this genome)
Step 1: Choline <=> Betaine aldehyde. Choline + Oxygen + 2 Reduced ferredoxin + 2 H+ <=> Betaine aldehyde + 2 H2O + 2 Oxidized ferredoxin (R07409, EC 1.14.15.7). Catalysed by choline monooxygenase: 18602728.
Step 2: Betaine aldehyde <=> Betaine. Betaine aldehyde + NAD+ + H2O <=> Betaine + NADH + 2 H+ (R02565, EC 1.2.1.8). Catalysed by betaine-aldehyde dehydrogenase: 18603822; aldehyde dehydrogenase family 7 member A1: ALDH7B4 (18596241). Alternatively: Betaine aldehyde + NADP+ + H2O <=> Betaine + NADPH + 2 H+ (R02566, EC 1.2.1.8). Catalysed by betaine-aldehyde dehydrogenase: 18603822; aldehyde dehydrogenase family 7 member A1: ALDH7B4.

Assimilatory nitrate reduction, nitrate => ammonia (module M00531, complete in this genome)
Step 1: Nitrate <=> Nitrite. Nitrite + NAD+ + H2O <=> Nitrate + NADH + H+ (R00794, EC 1.7.1.1, 1.7.1.2). Catalysed by nitrate reductase (NAD(P)H): 18592259. Alternatively: Nitrite + NADP+ + H2O <=> Nitrate + NADPH + H+ (R00796, EC 1.7.1.2, 1.7.1.3). Catalysed by nitrate reductase (NAD(P)H): 18592259.
Step 2: Nitrite <=> Ammonia. Ammonia + 2 H2O + 6 Oxidized ferredoxin <=> Nitrite + 6 Reduced ferredoxin + 6 H+ (R00790, EC 1.7.7.1). Catalysed by ferredoxin-nitrite reductase: NIR1 (18607940).

Pectin degradation (module M00081, complete in this genome)
Step 1: Pectin <=> Pectate. Pectin + n H2O <=> n Methanol + Pectate (R02362, EC 3.1.1.11). Catalysed by pectinesterase: PE11 (108660614), 108661504, 108663294, 18586984, 18588198, 18588200, 18588205, 18588499, 18591407, QRT1 (18593313), PME (18596314), PMEPCRA (18597102), 18600502, 18600504, 18600505, PME31 (18601567), 18603543, 18603770, 18605246, 18605372, 18605373, 18610811, ATPMEPCRB (18613597), 18613734, 18613750, VGDH2 (18613795), 18614329, 18614330.
Step 2: Pectate <=> Digalacturonate. Pectate + H2O <=> Digalacturonate + Pectate (R02360, EC 3.2.1.15). Catalysed by polygalacturonase: 18587806, 18588755, 18591692, 18595239, 18597408, 18597409, 18597410, 18598975, 18600781, 18601444, 18602746, QRT2 (18614621).
Step 3: Digalacturonate <=> D-Galacturonate. Digalacturonate + H2O <=> 2 D-Galacturonate (R07413, EC 3.2.1.67). Catalysed by galacturan 1,4-alpha-galacturonidase: 108661649, 108663973, 18586417, 18586418, 18593389, 18594528, 18603551, 18603552, 18608380, 18609518, 18612414, 18612416, 18613601.

Phosphatidylethanolamine (PE) biosynthesis, ethanolamine => PE (module M00092, complete in this genome)
Step 1: Ethanolamine <=> Ethanolamine phosphate. ATP + Ethanolamine <=> ADP + Ethanolamine phosphate (R01468, EC 2.7.1.82). Catalysed by ethanolamine kinase: EMB1187 (18588734); choline/ethanolamine kinase: 18587073, CK1 (18592708).
Step 2: Ethanolamine phosphate <=> CDP-ethanolamine. CTP + Ethanolamine phosphate <=> Diphosphate + CDP-ethanolamine (R02038, EC 2.7.7.14). Catalysed by ethanolamine-phosphate cytidylyltransferase: PECT1 (18589429).
Step 3: CDP-ethanolamine <=> Phosphatidylethanolamine. CDP-ethanolamine + 1,2-Diacyl-sn-glycerol <=> CMP + Phosphatidylethanolamine (R02057, EC 2.7.8.1). Catalysed by ethanolaminephosphotransferase: AAPT1 (18610102).

Arginine biosynthesis, ornithine => arginine (module M00844, complete in this genome)
Step 1: Carbamoyl phosphate + L-Ornithine <=> L-Citrulline. Carbamoyl phosphate + L-Ornithine <=> Orthophosphate + L-Citrulline (R01398, EC 2.1.3.3). Catalysed by ornithine carbamoyltransferase: OTC (18591417).
Step 2: L-Citrulline + L-Aspartate <=> N-(L-Arginino)succinate. ATP + L-Citrulline + L-Aspartate <=> AMP + Diphosphate + N-(L-Arginino)succinate (R01954, EC 6.3.4.5). Catalysed by argininosuccinate synthase: LOC18605079 (18605079).
Step 3: N-(L-Arginino)succinate <=> L-Arginine + Fumarate. N-(L-Arginino)succinate <=> Fumarate + L-Arginine (R01086, EC 4.3.2.1). Catalysed by argininosuccinate lyase: 18591808.

UDP-Xyl/L-Ara biosynthesis, UDP-Glc => UDP-Xyl => UDP-L-Ala (module M00997, complete in this genome)
Step 1: UDP-glucose <=> UDP-glucuronate. UDP-glucose + H2O + 2 NAD+ <=> UDP-glucuronate + 2 NADH + 2 H+ (R00286, EC 1.1.1.22). Catalysed by UDPglucose 6-dehydrogenase: 18601622, 18604792, UGD1 (18610282).
Step 2: UDP-glucuronate <=> UDP-D-xylose. UDP-glucuronate <=> UDP-D-xylose + CO2 (R01384, EC 4.1.1.35). Catalysed by UDP-glucuronate decarboxylase: 18586130, 18590728, UXS1 (18597834), 18603522, UXS4 (18613565); UDP-apiose/xylose synthase: 18590419.
Step 3: UDP-D-xylose <=> UDP-L-arabinose. UDP-L-arabinose <=> UDP-D-xylose (R01473, EC 5.1.3.5). Catalysed by UDP-arabinose 4-epimerase: 18595107, 18612251.

Sulfoquinovosyldiacylglycerol (SQDG) biosynthesis, glucose-1P => SQDG (module M01048, complete in this genome)
Step 1: D-Glucose 1-phosphate <=> UDP-glucose. Reaction R00289 (18599737, 18600669, USP, UGP3), as in step 1 of module M00854.
Step 2: UDP-glucose <=> UDP-6-sulfoquinovose. UDP-glucose + Sulfite <=> UDP-6-sulfoquinovose + H2O (R05775, EC 3.13.1.1). Catalysed by UDP-sulfoquinovose synthase: SQD1 (18588070).
Step 3: UDP-6-sulfoquinovose + 1,2-Diacyl-sn-glycerol <=> Sulfoquinovosyldiacylglycerol. UDP-6-sulfoquinovose + 1,2-Diacyl-sn-glycerol <=> Sulfoquinovosyldiacylglycerol + UDP (R06867). Catalysed by sulfoquinovosyltransferase: SQD2 (18597586).

UDP-L-Rha biosynthesis, UDP-Glc => UDP-L-Rha (module M01021, complete in this genome)
Step 1: UDP-glucose <=> UDP-4-dehydro-6-deoxy-D-glucose. UDP-glucose <=> UDP-4-dehydro-6-deoxy-D-glucose + H2O (R00293, EC 4.2.1.76). Catalysed by UDP-glucose 4,6-dehydratase: 18587640, RHM3 (18594406), 18612146.
Step 2: UDP-4-dehydro-6-deoxy-D-glucose <=> UDP-4-keto-rhamnose (R08704, EC 1.1.1.-, 5.1.3.-). Catalysed by 3,5-epimerase/4-reductase: NRS/ER (18606429).
Step 3: UDP-4-keto-rhamnose <=> UDP-L-rhamnose. UDP-4-keto-rhamnose + NADPH + H+ <=> UDP-L-rhamnose + NADP+ (R08705, EC 1.1.1.-). Catalysed by 3,5-epimerase/4-reductase: NRS/ER.

UDP-GlcA biosynthesis, myo-inositol => GlcA => UDP-GlcA (module M00994, complete in this genome)
Step 1: myo-Inositol <=> D-Glucuronate. myo-Inositol + Oxygen <=> D-Glucuronate + H2O (R01184, EC 1.13.99.1). Catalysed by inositol oxygenase: 18588467, 18596054, 18606013, 18610064.
Step 2: D-Glucuronate <=> D-Glucuronate 1-phosphate. ATP + D-Glucuronate <=> ADP + D-Glucuronate 1-phosphate (R01476, EC 2.7.1.43). Catalysed by glucuronokinase: 18600854.
Step 3: D-Glucuronate 1-phosphate <=> UDP-glucuronate. UTP + D-Glucuronate 1-phosphate <=> Diphosphate + UDP-glucuronate (R01381, EC 2.7.7.64). Catalysed by UDP-sugar pyrophosphorylase: USP.

Assimilatory sulfate reduction, plants, sulfate => H2S (module M00987, complete in this genome)
Step 1: Sulfate <=> Adenylyl sulfate. ATP + Sulfate <=> Diphosphate + Adenylyl sulfate (R00529, EC 2.7.7.4). Catalysed by 3'-phosphoadenosine 5'-phosphosulfate synthase: 18591531, APS1 (18603080).
Step 2: Adenylyl sulfate <=> Sulfite. AMP + Sulfite + Glutathione disulfide <=> Adenylyl sulfate + 2 Glutathione (R05717, EC 1.8.4.9). Catalysed by adenylyl-sulfate reductase (glutathione): APR2 (18597168).
Step 3: Sulfite <=> Hydrogen sulfide. Hydrogen sulfide + 6 Oxidized ferredoxin + 3 H2O <=> Sulfite + 6 Reduced ferredoxin + 6 H+ (R00859, EC 1.8.7.1). Catalysed by sulfite reductase (ferredoxin): SIR (18589854).

Cysteine biosynthesis, serine => cysteine (module M00021, complete in this genome)
Step 1: L-Serine <=> O-Acetyl-L-serine. L-Serine + Acetyl-CoA <=> O-Acetyl-L-serine + CoA (R00586, EC 2.3.1.30). Catalysed by serine O-acetyltransferase: SERAT1;1 (18588427), 18593316, 18597312, 18610663.
Step 2: O-Acetyl-L-serine + Hydrogen sulfide <=> L-Cysteine. O-Acetyl-L-serine + Hydrogen sulfide <=> L-Cysteine + Acetate (R00897, EC 2.5.1.47). Catalysed by cysteine synthase: 18593298, 18600255, 18600261, 18602339, 18602993; L-3-cyanoalanine synthase/ cysteine synthase: CYSC1 (18614120).

Polyamine biosynthesis, arginine => ornithine => putrescine (module M00134, complete in this genome)
Step 1: L-Arginine <=> L-Ornithine. L-Arginine + H2O <=> L-Ornithine + Urea (R00551, EC 3.5.3.1). Catalysed by arginase: 18592854, 18592855.
Step 2: L-Ornithine <=> Putrescine. L-Ornithine <=> Putrescine + CO2 (R00670, EC 4.1.1.17). Catalysed by ornithine decarboxylase: 18591633, 18591634, 18595702, 18600233, 18600234.

Glutathione biosynthesis, glutamate => glutathione (module M00118, complete in this genome)
Step 1: L-Glutamate <=> gamma-L-Glutamyl-L-cysteine. ATP + L-Glutamate + L-Cysteine <=> ADP + Orthophosphate + gamma-L-Glutamyl-L-cysteine (R00894, EC 6.3.2.2). Catalysed by glutamate---cysteine ligase: GSH1 (18606518).
Step 2: gamma-L-Glutamyl-L-cysteine <=> Glutathione. ATP + gamma-L-Glutamyl-L-cysteine + Glycine <=> ADP + Orthophosphate + Glutathione (R00497, EC 6.3.2.3). Catalysed by glutathione synthase: GSH2 (18609053).

Sphingosine degradation (module M00100, complete in this genome)
Step 1: Sphingosine <=> Sphingosine 1-phosphate. Sphingosine + ATP <=> Sphingosine 1-phosphate + ADP (R01926, EC 2.7.1.91). Catalysed by sphingosine kinase: SPHK1 (18596946).
Step 2: Sphingosine 1-phosphate <=> Ethanolamine phosphate. Sphingosine 1-phosphate <=> Ethanolamine phosphate + Hexadecenal (R06516, EC 4.1.2.27). Catalysed by sphinganine-1-phosphate aldolase: DPL1 (18608940).

Flavanone biosynthesis, p-coumaroyl-CoA => liquiritigenin (module M00940, complete in this genome)
Step 1: p-Coumaroyl-CoA <=> Isoliquiritigenin. p-Coumaroyl-CoA + 3 Malonyl-CoA + NADPH + H+ <=> Isoliquiritigenin + 4 CoA + 3 CO2 + NADP+ + H2O (R06568, EC 2.3.1.170). Catalysed by chalcone synthase: 18592508, 18598875, TT4, 18602780; chalcone reductase: 18609567.
Step 2: Isoliquiritigenin <=> Liquiritigenin (R06556, EC 5.5.1.6). Catalysed by chalcone isomerase: 18586269, 18586274, CHIL.

Plastoquinone biosynthesis, homogentisate + solanesyl-PP => plastoquinol (module M00933, complete in this genome)
Step 1: Homogentisate + all-trans-Nonaprenyl diphosphate <=> 2-Methyl-6-solanyl-1,4-benzoquinol. Homogentisate + all-trans-Nonaprenyl diphosphate <=> 2-Methyl-6-solanyl-1,4-benzoquinol + Diphosphate + CO2 (R08782, EC 2.5.1.117). Catalysed by homogentisate solanesyltransferase: 18599202.
Step 2: 2-Methyl-6-solanyl-1,4-benzoquinol <=> Plastoquinol-9. S-Adenosyl-L-methionine + 2-Methyl-6-solanyl-1,4-benzoquinol <=> S-Adenosyl-L-homocysteine + Plastoquinol-9 (R10709, EC 2.1.1.295). Catalysed by MPBQ/MSBQ methyltransferase: 18603086, APG1.

UDP-L-Ara biosynthesis, L-Ala => UDP-L-Ala (module M00998, complete in this genome)
Step 1: L-Arabinose <=> beta-L-Arabinose 1-phosphate. ATP + L-Arabinose <=> ADP + beta-L-Arabinose 1-phosphate (R01754, EC 2.7.1.46). Catalysed by L-arabinokinase: 18587583.
Step 2: beta-L-Arabinose 1-phosphate <=> UDP-L-arabinose. UTP + beta-L-Arabinose 1-phosphate <=> Diphosphate + UDP-L-arabinose (R03077, EC 2.7.7.64). Catalysed by UDP-sugar pyrophosphorylase: USP.

GDP-L-Fuc biosynthesis, GDP-Man => GDP-L-Fuc (module M01016, complete in this genome)
Step 1: GDP-mannose <=> GDP-4-dehydro-6-deoxy-D-mannose. GDP-mannose <=> GDP-4-dehydro-6-deoxy-D-mannose + H2O (R00888, EC 4.2.1.47). Catalysed by GDPmannose 4,6-dehydratase: 18610793.
Step 2: GDP-4-dehydro-6-deoxy-D-mannose <=> GDP-L-fucose. GDP-L-fucose + NADP+ <=> GDP-4-dehydro-6-deoxy-D-mannose + NADPH + H+ (R05692, EC 1.1.1.271). Catalysed by GDP-L-fucose synthase: 18589042.

GDP-L-Fuc biosynthesis, L-Fuc => GDP-L-Fuc (module M01001, complete in this genome)
Step 1: L-Fucose <=> L-Fucose 1-phosphate. ATP + L-Fucose <=> ADP + L-Fucose 1-phosphate (R03161, EC 2.7.1.52). Catalysed by fucokinase / fucose-1-phosphate guanylyltransferase: FKGP (18613941).
Step 2: L-Fucose 1-phosphate <=> GDP-L-fucose. GTP + L-Fucose 1-phosphate <=> Diphosphate + GDP-L-fucose (R01951, EC 2.7.7.30). Catalysed by fucokinase / fucose-1-phosphate guanylyltransferase: FKGP.

Citrate cycle (TCA cycle, Krebs cycle) (module M00009, partly present)
Step 1: Acetyl-CoA + Oxaloacetate <=> Citrate. Reaction R00351 (18612123, ATCS), as in step 1 of module M00010.
Step 2: Citrate <=> Isocitrate. Reaction R01325 (18593492, 18593495, 18610098, 18610706), as in step 2 of module M00010. Then: Reaction R01900 (18593492, 18593495, 18610098, 18610706), as in step 2 of module M00010. Alternatively: Reaction R01324 (18593492, 18593495, 18610098, 18610706), as in step 2 of module M00010.
Step 3: Isocitrate <=> 2-Oxoglutarate. Reaction R01899 (18595004, 18600670, 18600801), as in step 3 of module M00010. Then: Reaction R00268 (18595004, 18600670, 18600801), as in step 3 of module M00010. Alternatively: Reaction R00267 (18595004, 18600670, 18600801), as in step 3 of module M00010. Alternatively: Reaction R00709 (IDH-V, 18607405, 18610664), as in step 3 of module M00010.
Step 4: 2-Oxoglutarate + Enzyme N6-(lipoyl)lysine => [Dihydrolipoyllysine-residue succinyltransferase] S-succinyldihydrolipoyllysine. 2-Oxoglutarate + Thiamin diphosphate <=> 3-Carboxy-1-hydroxypropyl-ThPP + CO2 (R00621, EC 1.2.4.2). Catalysed by 2-oxoglutarate dehydrogenase E1 component: 18586143, 18586144. Then: 3-Carboxy-1-hydroxypropyl-ThPP + Enzyme N6-(lipoyl)lysine <=> [Dihydrolipoyllysine-residue succinyltransferase] S-succinyldihydrolipoyllysine + Thiamin diphosphate (R03316, EC 1.2.4.2). Catalysed by 2-oxoglutarate dehydrogenase E1 component: 18586143, 18586144. Alternatively: 2-Oxoglutarate + Enzyme N6-(lipoyl)lysine <=> [Dihydrolipoyllysine-residue succinyltransferase] S-succinyldihydrolipoyllysine + CO2 (R01700, EC 1.2.4.2). Catalysed by 2-oxoglutarate dehydrogenase E1 component: 18586143, 18586144.
Step 5: [Dihydrolipoyllysine-residue succinyltransferase] S-succinyldihydrolipoyllysine => Succinyl-CoA + Enzyme N6-(dihydrolipoyl)lysine. Succinyl-CoA + Enzyme N6-(dihydrolipoyl)lysine <=> CoA + [Dihydrolipoyllysine-residue succinyltransferase] S-succinyldihydrolipoyllysine (R02570, EC 2.3.1.61). Catalysed by 2-oxoglutarate dehydrogenase E2 component (dihydrolipoamide succinyltransferase): 18593470, 18597180.
Step 6: Enzyme N6-(dihydrolipoyl)lysine <=> Enzyme N6-(lipoyl)lysine. Reaction R07618 (LPD1, 18603721), as in step 4 of module M00036.
Step 7: Succinyl-CoA <=> Succinate. GTP + Succinate + CoA <=> GDP + Orthophosphate + Succinyl-CoA (R00432, EC 6.2.1.4). Catalysed by succinyl-CoA synthetase alpha subunit: 18608485; succinyl-CoA synthetase beta subunit: 18613097. Alternatively: ITP + Succinate + CoA <=> IDP + Orthophosphate + Succinyl-CoA (R00727, EC 6.2.1.4). Catalysed by succinyl-CoA synthetase alpha subunit: 18608485; succinyl-CoA synthetase beta subunit: 18613097.
Step 8: Succinate <=> Fumarate. Quinone + Succinate <=> Hydroquinone + Fumarate (R02164, EC 1.3.5.1). Catalysed by succinate dehydrogenase (ubiquinone) flavoprotein subunit: SDH1-1 (18610944); succinate dehydrogenase (ubiquinone) iron-sulfur subunit: SDH2-2 (18600921), SDH2-3 (18611586).
Step 9: Fumarate <=> (S)-Malate. (S)-Malate <=> Fumarate + H2O (R01082, EC 4.2.1.2). Catalysed by fumarate hydratase, class II: FUM1 (18613624).
Step 10: (S)-Malate <=> Oxaloacetate. Reaction R00342 (18603218, 18614398, MMDH1, 18596725, MDH, 18607305, PMDH1), as in step 6 of module M00012.

Cholesterol biosynthesis, FPP => cholesterol (module M00101, partly present)
Step 1: trans,trans-Farnesyl diphosphate <=> Presqualene diphosphate. 2 trans,trans-Farnesyl diphosphate <=> Diphosphate + Presqualene diphosphate (R00702, EC 2.5.1.21). Catalysed by farnesyl-diphosphate farnesyltransferase: 18607702.
Step 2: Presqualene diphosphate <=> Squalene. Presqualene diphosphate + NADPH + H+ <=> Diphosphate + Squalene + NADP+ (R02872, EC 2.5.1.21). Catalysed by farnesyl-diphosphate farnesyltransferase: 18607702.
Step 3: Squalene <=> (S)-2,3-Epoxysqualene. Squalene + Oxygen + [Reduced NADPH---hemoprotein reductase] <=> (S)-2,3-Epoxysqualene + [Oxidized NADPH---hemoprotein reductase] + H2O (R02874, EC 1.14.14.17). Catalysed by squalene monooxygenase: 108660985, 18591923, 18607297, 18607298, 18607299, 18611338, 18611827, 18611834.
Step 4: (S)-2,3-Epoxysqualene <=> Lanosterol. Reaction R03199. No gene is listed for this step.
Step 5: Lanosterol <=> 4,4-Dimethyl-5alpha-cholesta-8,14,24-trien-3beta-ol. Lanosterol + 3 [Reduced NADPH---hemoprotein reductase] + 3 Oxygen <=> 4,4-Dimethyl-5alpha-cholesta-8,14,24-trien-3beta-ol + Formate + 3 [Oxidized NADPH---hemoprotein reductase] + 4 H2O (R05640, EC 1.14.14.154). Catalysed by sterol 14alpha-demethylase: CYP51G1.
Step 6: 4,4-Dimethyl-5alpha-cholesta-8,14,24-trien-3beta-ol <=> 14-Demethyllanosterol. 14-Demethyllanosterol + NADP+ <=> 4,4-Dimethyl-5alpha-cholesta-8,14,24-trien-3beta-ol + NADPH + H+ (R05639, EC 1.3.1.70). Catalysed by Delta14-sterol reductase: FK.
Step 7: 14-Demethyllanosterol <=> 4alpha-Methylzymosterol-4-carboxylate. Reaction R07509. No gene is listed for this step.
Step 8: 4alpha-Methylzymosterol-4-carboxylate <=> 3-Keto-4-methylzymosterol. Reaction R07494. No gene is listed for this step.
Step 9: 3-Keto-4-methylzymosterol <=> 4alpha-Methylzymosterol. Reaction R07495. No gene is listed for this step.
Step 10: 4alpha-Methylzymosterol <=> 4alpha-Carboxy-5alpha-cholesta-8,24-dien-3beta-ol. Reaction R12403. No gene is listed for this step.
Step 11: 4alpha-Carboxy-5alpha-cholesta-8,24-dien-3beta-ol <=> Zymosterone. Reaction R12404. No gene is listed for this step.
Step 12: Zymosterone <=> Zymosterol. Reaction R12405. No gene is listed for this step.
Step 13: Zymosterol <=> 5alpha-Cholest-8-en-3beta-ol. Zymosterol + NADPH + H+ <=> 5alpha-Cholest-8-en-3beta-ol + NADP+ (R07498, EC 1.3.1.72). Catalysed by Delta24-sterol reductase: DWF1.
Step 14: 5alpha-Cholest-8-en-3beta-ol <=> Lathosterol. Lathosterol <=> 5alpha-Cholest-8-en-3beta-ol (R03353, EC 5.3.3.5). Catalysed by cholestenol Delta-isomerase: HYD1.
Step 15: Lathosterol <=> 7-Dehydrocholesterol. Lathosterol + 2 Ferrocytochrome b5 + Oxygen + 2 H+ <=> 7-Dehydrocholesterol + 2 Ferricytochrome b5 + 2 H2O (R07215, EC 1.14.19.20). Catalysed by Delta7-sterol 5-desaturase: 18602021.
Step 16: 7-Dehydrocholesterol <=> Cholesterol. Cholesterol + NAD+ <=> 7-Dehydrocholesterol + NADH + H+ (R01451, EC 1.3.1.21). Catalysed by 7-dehydrocholesterol reductase: DWF5. Alternatively: Cholesterol + NADP+ <=> 7-Dehydrocholesterol + NADPH + H+ (R01456, EC 1.3.1.21). Catalysed by 7-dehydrocholesterol reductase: DWF5.

GPI-anchor biosynthesis, core oligosaccharide (module M00065, partly present)
Step 1: 1-Phosphatidyl-D-myo-inositol <=> (GlcNAc)1 (Ino-P)1. UDP-N-acetyl-D-glucosamine + 1-Phosphatidyl-D-myo-inositol <=> UDP + G00143 (R05916, EC 2.4.1.198). Catalysed by phosphatidylinositol N-acetylglucosaminyltransferase subunit A: SETH2 (18590927); phosphatidylinositol N-acetylglucosaminyltransferase subunit H: 18610644; phosphatidylinositol N-acetylglucosaminyltransferase subunit C: SETH1 (18603324); phosphatidylinositol N-acetylglucosaminyltransferase subunit Q: 18602833; phosphatidylinositol N-acetylglucosaminyltransferase subunit P: 18601745; dolichol phosphate-mannose biosynthesis regulatory protein: DPMS2 (18606806).
Step 2: (GlcNAc)1 (Ino-P)1 <=> (GlcN)1 (Ino-P)1. G00143 + H2O <=> G00144 + Acetate (R05917, EC 3.5.1.89). Catalysed by N-acetylglucosaminylphosphatidylinositol deacetylase: 18611788.
Step 3: (GlcN)1 (Ino-P)1 <=> (GlcN)1 (Ino(acyl)-P)1. G00144 + Palmitoyl-CoA <=> G00145 + CoA (R05918, EC 2.3.-.-). Catalysed by glucosaminylphosphatidylinositol acyltransferase: 18606020.
Step 4: (GlcN)1 (Ino(acyl)-P)1 <=> (GlcN)1 (Ino(acyl)-P)1 (Man)1. Dolichyl phosphate D-mannose + G00145 <=> Dolichyl phosphate + G00146 (R05919, EC 2.4.1.-). Catalysed by GPI mannosyltransferase 1 subunit M: PNT1 (18601843); GPI mannosyltransferase 1 subunit X: 18606795.
Step 5: (GlcN)1 (Ino(acyl)-P)1 (Man)1 <=> (GlcN)1 (Ino(acyl)-P)1 (Man)2. G00146 + Dolichyl phosphate D-mannose <=> G13128 + Dolichyl phosphate (R12350, EC 2.4.1.-). Catalysed by GPI mannosyltransferase 2: 18589629.
Step 6: (GlcN)1 (Ino(acyl)-P)1 (Man)2 <=> (GlcN)1 (Ino(acyl)-P)1 (Man)2 (EtN)1 (P)1. G13128 + Phosphatidylethanolamine <=> G00148 + 1,2-Diacyl-sn-glycerol (R12351, EC 2.7.-.-). Catalysed by GPI ethanolamine phosphate transferase 1: 18600701.
Step 7: (GlcN)1 (Ino(acyl)-P)1 (Man)2 (EtN)1 (P)1 <=> (GlcN)1 (Ino(acyl)-P)1 (Man)3 (EtN)1 (P)1. Dolichyl phosphate D-mannose + G00148 <=> Dolichyl phosphate + G00149 (R05922, EC 2.4.1.-). Catalysed by GPI mannosyltransferase 3: 18589096.
Step 8: (GlcN)1 (Ino(acyl)-P)1 (Man)3 (EtN)1 (P)1 <=> (GlcN)1 (Ino(acyl)-P)1 (Man)3 (EtN)2 (P)2. Phosphatidylethanolamine + G00149 <=> 1,2-Diacyl-sn-glycerol + G13044 (R08107, EC 2.7.-.-). Catalysed by GPI ethanolamine phosphate transferase 2/3 subunit F: 18595479; GPI ethanolamine phosphate transferase 3 subunit O: 18594704.
Step 9: (GlcN)1 (Ino(acyl)-P)1 (Man)3 (EtN)2 (P)2 <=> (GlcN)1 (Ino(acyl)-P)1 (Man)3 (EtN)3 (P)3. Phosphatidylethanolamine + G13044 <=> 1,2-Diacyl-sn-glycerol + G13152 (R12702, EC 2.7.-.-). Catalysed by GPI ethanolamine phosphate transferase 2/3 subunit F: 18595479; ethanolamine phosphate transferase 2 subunit G: 18611470.

Pimeloyl-ACP biosynthesis, BioC-BioH pathway, malonyl-ACP => pimeloyl-ACP (module M00572, partly present)
Step 1: Malonyl-[acyl-carrier protein] <=> Malonyl-[acp] methyl ester. Reaction R09543. No gene is listed for this step.
Step 2: Malonyl-[acp] methyl ester <=> 3-Ketoglutaryl-[acp] methyl ester. Malonyl-[acp] methyl ester + Malonyl-[acyl-carrier protein] <=> 3-Ketoglutaryl-[acp] methyl ester + CO2 + Acyl-carrier protein (R10115, EC 2.3.1.179). Catalysed by 3-oxoacyl-[acyl-carrier-protein] synthase II: 18588235, 18596268, 18596271, KASI, 18606735, 18612406.
Step 3: 3-Ketoglutaryl-[acp] methyl ester <=> 3-Hydroxyglutaryl-[acp] methyl ester. 3-Ketoglutaryl-[acp] methyl ester + NADPH + H+ <=> 3-Hydroxyglutaryl-[acp] methyl ester + NADP+ (R10116, EC 1.1.1.100). Catalysed by 3-oxoacyl-[acyl-carrier protein] reductase: 108660444, 18600286, 18609697.
Step 4: 3-Hydroxyglutaryl-[acp] methyl ester <=> Enoylglutaryl-[acp] methyl ester. 3-Hydroxyglutaryl-[acp] methyl ester <=> Enoylglutaryl-[acp] methyl ester + H2O (R10117, EC 4.2.1.59). Catalysed by 3-hydroxyacyl-[acyl-carrier-protein] dehydratase: 18611607.
